Mannan Metabolism in Timonella senegalensis JC301
Subsystem of EMBL GEMs Timonella senegalensis JC301, a genome-scale metabolic model of Timonella senegalensis JC301. It holds 3 reactions and 1 gene.
The model file names no subsystems; reactions are grouped by the subsystem or pathway that their identifiers have in BiGG, VMH, KEGG or MetaCyc, so a group may be only a fragment of its pathway.

- H2O + Mannotetraose => D-Mannose + Mannotriose (beta-1,4) in the cytosol. Mannase, encoded by WP_019149135.1.
- H2O + Mannotriose (beta-1,4) => D-Mannose + Mannobiose (beta-1,4) in the cytosol. Mannase, encoded by WP_019149135.1.
- H2O + Mannobiose (beta-1,4) => 2 D-Mannose in the cytosol. Mannase, encoded by WP_019149135.1.